Reactions with no subsystem in an organism or community that the file does not name (part 80 of 102)
Subsystem of gapseq_com (YunliEricHsieh/IMIC), a genome-scale metabolic model of an organism or community that the file does not name. It holds 28846 reactions and 7829 genes.

- MNXM1 + MNXM10 + MNXM1709 -> MNXM8 + MNXM440 in the cytosol_12. MNXR138245_c12_r, encoded by HLV32_RS09760.
- MNXM3 + MNXM440 -> MNXM1 + MNXM40333 + MNXM649 in the cytosol_12. MNXR138209_c12, encoded by HLV32_RS01530.
- MNXM1 + MNXM738702 + MNXM5960 -> MNXM5 + MNXM1469 in the cytosol_12. MNXR135780_c12, encoded by HLV32_RS05605.
- MNXM1469 + MNXM91053 -> MNXM740696 + MNXM90512 in the cytosol_12. MNXR135725_c12, encoded by HLV32_RS04650.
- MNXM8 + MNXM1469 -> MNXM1 + MNXM10 + MNXM5960 in the cytosol_12. MNXR135779_c12_r, encoded by HLV32_RS06770.
- MNXM1 + MNXM10 + MNXM963 -> MNXM8 + MNXM341 in the cytosol_12. MNXR107148_c12_r, encoded by HLV32_RS00505.
- MNXM3 + MNXM341 -> MNXM1 + MNXM40333 + MNXM734080 in the cytosol_12. MNXR100390_c12, encoded by HLV32_RS06470.
- MNXM1 + MNXM738702 + MNXM728711 -> MNXM5 + MNXM728537 in the cytosol_12. MNXR135782_c12, encoded by HLV32_RS08580.
- H2O + MNXM5 + MNXM1633 -> 2 MNXM1 + MNXM738702 + MNXM3473 in the cytosol_12. MNXR94841_c12, encoded by HLV32_RS06770.
- MNXM1 + MNXM738702 + MNXM5961 -> MNXM5 + MNXM162372 in the cytosol_12. MNXR135784_c12, encoded by HLV32_RS00965 and HLV32_RS00960 and HLV32_RS02535.
- MNXM8 + MNXM162372 -> MNXM1 + MNXM10 + MNXM5961 in the cytosol_12. MNXR135783_c12_r, encoded by HLV32_RS06770.
- MNXM1 + MNXM10 + MNXM461 -> MNXM8 + MNXM740330 in the cytosol_12. MNXR107157_c12_r, encoded by HLV32_RS06770.
- MNXM8 + MNXM740330 -> MNXM1 + MNXM10 + MNXM461 in the cytosol_12. MNXR107157_c12, encoded by HLV32_RS05060.
- MNXM1 + MNXM10 + MNXM174 -> H2O + MNXM8 + MNXM732487 in the cytosol_12. MNXR145262_c12_r, encoded by HLV32_RS05110.
- H2O + MNXM8 + MNXM732487 -> MNXM1 + MNXM10 + MNXM174 in the cytosol_12. MNXR145262_c12, encoded by HLV32_RS09760.
- 2 MNXM1 + MNXM10 + MNXM1407 -> H2O + MNXM8 + MNXM258 in the cytosol_12. MNXR97842_c12_r, encoded by HLV32_RS05770.
- H2O + MNXM8 + MNXM258 -> 2 MNXM1 + MNXM10 + MNXM1407 in the cytosol_12. MNXR97842_c12, encoded by HLV32_RS04355.
- MNXM1 + MNXM10 + MNXM736874 -> MNXM8 + MNXM736788 in the cytosol_12. MNXR146204_c12_r, encoded by HLV32_RS05110.
- MNXM8 + MNXM736788 -> MNXM1 + MNXM10 + MNXM736874 in the cytosol_12. MNXR146204_c12, encoded by HLV32_RS09550.
- MNXM1 + MNXM10 + MNXM731281 -> MNXM8 + MNXM737068 in the cytosol_12. MNXR146765_c12_r, encoded by HLV32_RS10985.
- MNXM8 + MNXM737068 -> MNXM1 + MNXM10 + MNXM731281 in the cytosol_12. MNXR146765_c12, encoded by HLV32_RS00505.
- MNXM1 + MNXM10 + MNXM727819 -> MNXM8 + MNXM740330 in the cytosol_12. MNXR151636_c12_r, encoded by HLV32_RS10945 or HLV32_RS11760.
- MNXM8 + MNXM740330 -> MNXM1 + MNXM10 + MNXM727819 in the cytosol_12. MNXR151636_c12, encoded by HLV32_RS06530.
- MNXM1 + MNXM10 + MNXM1105965 -> H2O + MNXM8 + MNXM174 in the cytosol_12. MNXR146739_c12_r, encoded by HLV32_RS05110.
- H2O + MNXM8 + MNXM174 -> MNXM1 + MNXM10 + MNXM1105965 in the cytosol_12. MNXR146739_c12, encoded by HLV32_RS06470.
- 2 MNXM1 + MNXM10 + MNXM1107683 -> H2O + MNXM8 + MNXM1105990 in the cytosol_12. MNXR146215_c12_r, encoded by HLV32_RS06770.
- H2O + MNXM8 + MNXM1105990 -> 2 MNXM1 + MNXM10 + MNXM1107683 in the cytosol_12. MNXR146215_c12, encoded by HLV32_RS06775 or HLV32_RS11080.
- MNXM1 + MNXM10 + MNXM1105990 -> MNXM8 + MNXM1102094 in the cytosol_12. MNXR189842_c12_r, encoded by HLV32_RS04110.
- MNXM8 + MNXM1102094 -> MNXM1 + MNXM10 + MNXM1105990 in the cytosol_12. MNXR189842_c12, encoded by HLV32_RS10985.
- MNXM1 + MNXM10 + MNXM617 -> MNXM8 + MNXM281 in the cytosol_12. MNXR97399_c12_r, encoded by HLV32_RS11080.
- MNXM1 + MNXM738702 + MNXM281 -> MNXM5 + MNXM1103936 in the cytosol_12. MNXR190914_c12_r, encoded by HLV32_RS00345.
- MNXM1103936 + MNXM737787 -> H2O + MNXM29 + MNXM1102150 in the cytosol_12. MNXR188117_c12_r, encoded by HLV32_RS10950.
- MNXM1102150 + MNXM234 -> MNXM281 + MNXM257 in the cytosol_12. MNXR188916_c12, encoded by HLV32_RS06470.
- MNXM1 + MNXM1105928 + MNXM1103936 + MNXM257 -> MNXM1102150 + MNXM234 + MNXM1107623 in the cytosol_12. MNXR191201_c12_r, encoded by HLV32_RS11155.
- MNXM1102150 + MNXM234 + MNXM1107623 -> MNXM1 + MNXM1105928 + MNXM1103936 + MNXM257 in the cytosol_12. MNXR191201_c12, encoded by HLV32_RS06530.
- MNXM1 + MNXM738702 + MNXM5958 -> MNXM5 + MNXM728703 in the cytosol_12. MNXR135788_c12, encoded by HLV32_RS00965 and HLV32_RS00960 and HLV32_RS02535.
- H2O + MNXM5 + MNXM4183 -> 2 MNXM1 + MNXM738702 + MNXM3287 in the cytosol_12. MNXR105380_c12, encoded by HLV32_RS06770.
- MNXM1 + MNXM1104266 + MNXM731940 -> MNXM13 + MNXM727276 + MNXM727386 in the cytosol_12. MNXR145330_c12, encoded by HLV32_RS02620.
- MNXM727276 + MNXM1872 -> H2O + MNXM480 + MNXM1104266 in the cytosol_12. MNXR190690_c12, encoded by HLV32_RS06770.
- MNXM1104266 + MNXM10883 -> MNXM1106093 + MNXM304 in the cytosol_12. MNXR134854_c12, encoded by HLV32_RS02995.
- MNXM1104266 + MNXM729261 -> MNXM727276 + MNXM1105946 in the cytosol_12. MNXR145335_c12, encoded by HLV32_RS11580.
- MNXM727276 + MNXM1105946 -> MNXM1104266 + MNXM729261 in the cytosol_12. MNXR145335_c12_r, encoded by HLV32_RS01960 or HLV32_RS06000 or HLV32_RS08260 or HLV32_RS11505.
- MNXM1104266 + MNXM738259 -> MNXM1106093 + MNXM96075 in the cytosol_12. MNXR152741_c12, encoded by HLV32_RS04360.
- MNXM3 + MNXM60 + MNXM96075 -> MNXM1 + MNXM9 + MNXM40333 + MNXM738259 in the cytosol_12. MNXR153113_c12, encoded by HLV32_RS04360.
- MNXM1 + MNXM1104283 + MNXM734522 -> MNXM727276 + MNXM737416 in the cytosol_12. MNXR151276_c12, no gene assigned.
- MNXM727276 + MNXM1104147 -> MNXM1106156 + MNXM726654 in the cytosol_12. MNXR134477_c12, encoded by HLV32_RS06770.
- MNXM727276 + MNXM735308 -> MNXM1 + MNXM1104266 + MNXM1104318 in the cytosol_12. MNXR109642_c12, encoded by HLV32_RS02925.
- MNXM1104266 + MNXM738499 -> MNXM727276 + MNXM731117 in the cytosol_12. MNXR111474_c12, no gene assigned.
- MNXM3 + MNXM727276 + MNXM3990 -> MNXM11 + MNXM728294 + MNXM5743 in the cytosol_12. MNXR134815_c12, encoded by HLV32_RS06740 or HLV32_RS11140.
- MNXM5743 + MNXM9623 -> MNXM1 + MNXM727276 + MNXM6583 in the cytosol_12. MNXR136212_c12, encoded by HLV32_RS05930 or HLV32_RS05895.
- MNXM1 + MNXM1104352 + MNXM734212 -> MNXM727276 + MNXM737491 in the cytosol_12. MNXR136209_c12, encoded by HLV32_RS05930 or HLV32_RS05895.
- MNXM3 + MNXM727276 + MNXM4586 -> MNXM11 + MNXM728294 + MNXM5745 in the cytosol_12. MNXR134816_c12, encoded by HLV32_RS06740.
- MNXM5745 + MNXM9604 -> MNXM1 + MNXM727276 + MNXM6574 in the cytosol_12. MNXR136214_c12, encoded by HLV32_RS05930 or HLV32_RS05895.
- MNXM1 + MNXM738702 + MNXM1108176 -> MNXM5 + MNXM1233 in the cytosol_12. MNXR191939_c12, encoded by HLV32_RS11080.
- MNXM8 + MNXM1233 -> MNXM1 + MNXM10 + MNXM1108175 in the cytosol_12. MNXR192072_c12_r, no gene assigned.
- 2 MNXM1 + MNXM10 + MNXM1021 -> H2O + MNXM8 + MNXM1410 in the cytosol_12. MNXR102248_c12_r, encoded by HLV32_RS02645.
- H2O + MNXM8 + MNXM1410 -> 2 MNXM1 + MNXM10 + MNXM1021 in the cytosol_12. MNXR102248_c12, encoded by HLV32_RS08010.
- MNXM1 + MNXM10 + MNXM310 -> MNXM8 + MNXM909 in the cytosol_12. MNXR101008_c12_r, encoded by HLV32_RS04565.
- H2O + MNXM8 + MNXM75 -> 2 MNXM1 + MNXM10 + MNXM26 in the cytosol_12. MNXR95749_c12, encoded by HLV32_RS07670.
- MNXM1 + MNXM10 + MNXM310 -> MNXM8 + MNXM732881 in the cytosol_12. MNXR152942_c12_r, encoded by HLV32_RS01070.
- MNXM8 + MNXM732881 -> MNXM1 + MNXM10 + MNXM310 in the cytosol_12. MNXR152942_c12, encoded by HLV32_RS05110 or HLV32_RS05150.
- MNXM1 + MNXM10 + MNXM737266 -> H2O + MNXM8 + MNXM473 in the cytosol_12. MNXR152947_c12_r, encoded by HLV32_RS01070.
- H2O + MNXM8 + MNXM473 -> MNXM1 + MNXM10 + MNXM737266 in the cytosol_12. MNXR152947_c12, encoded by HLV32_RS11025.
- MNXM1 + MNXM10 + MNXM473 -> MNXM8 + MNXM2476 in the cytosol_12. MNXR95722_c12_r, encoded by HLV32_RS11275 and (HLV32_RS11870 or HLV32_RS12495).
- MNXM8 + MNXM2476 -> MNXM1 + MNXM10 + MNXM473 in the cytosol_12. MNXR95722_c12, encoded by HLV32_RS06770.
- 2 MNXM1 + MNXM10 + MNXM850 -> H2O + MNXM8 + MNXM4270 in the cytosol_12. MNXR105348_c12_r, encoded by HLV32_RS00960 and HLV32_RS00955.
- H2O + MNXM8 + MNXM4270 -> 2 MNXM1 + MNXM10 + MNXM850 in the cytosol_12. MNXR105348_c12, encoded by HLV32_RS04565.
- 2 MNXM1 + MNXM10 + MNXM383 -> H2O + MNXM8 + MNXM518 in the cytosol_12. MNXR95744_c12_r, encoded by HLV32_RS06770.
- H2O + MNXM8 + MNXM518 -> 2 MNXM1 + MNXM10 + MNXM383 in the cytosol_12. MNXR95744_c12, encoded by HLV32_RS01870.
- 2 MNXM1 + MNXM10 + MNXM735208 -> H2O + MNXM8 + MNXM479 in the cytosol_12. MNXR95004_c12_r, encoded by HLV32_RS06295.
- H2O + MNXM8 + MNXM479 -> 2 MNXM1 + MNXM10 + MNXM735208 in the cytosol_12. MNXR95004_c12, encoded by HLV32_RS01200.
- 2 MNXM1 + MNXM10 + MNXM730246 -> H2O + MNXM8 + MNXM726701 in the cytosol_12. MNXR151464_c12_r, encoded by HLV32_RS06940.
- H2O + MNXM8 + MNXM726701 -> 2 MNXM1 + MNXM10 + MNXM730246 in the cytosol_12. MNXR151464_c12, encoded by HLV32_RS01065.
- 2 MNXM1 + MNXM10 + MNXM2422 -> H2O + MNXM8 + MNXM2716 in the cytosol_12. MNXR107839_c12_r, encoded by HLV32_RS06930.
- H2O + MNXM8 + MNXM2716 -> 2 MNXM1 + MNXM10 + MNXM2422 in the cytosol_12. MNXR107839_c12, encoded by HLV32_RS11275 and (HLV32_RS11870 or HLV32_RS12495).
- 2 MNXM1 + MNXM10 + MNXM730078 -> H2O + MNXM8 + MNXM1593 in the cytosol_12. MNXR107840_c12_r, encoded by HLV32_RS06770.
- H2O + MNXM8 + MNXM1593 -> 2 MNXM1 + MNXM10 + MNXM730078 in the cytosol_12. MNXR107840_c12, encoded by HLV32_RS08105.
- MNXM1 + MNXM10 + MNXM1214 -> MNXM8 + MNXM739426 in the cytosol_12. MNXR101419_c12_r, encoded by HLV32_RS08020 or HLV32_RS08025.
- MNXM8 + MNXM739426 -> MNXM1 + MNXM10 + MNXM1214 in the cytosol_12. MNXR101419_c12, encoded by HLV32_RS04360.
- MNXM1 + MNXM10 + MNXM1526 -> MNXM8 + MNXM2861 in the cytosol_12. MNXR94691_c12_r, encoded by HLV32_RS06770.
- MNXM8 + MNXM2861 -> MNXM1 + MNXM10 + MNXM1526 in the cytosol_12. MNXR94691_c12, encoded by HLV32_RS08065.
- 2 MNXM1 + MNXM10 + MNXM1312 -> H2O + MNXM8 + MNXM1895 in the cytosol_12. MNXR100083_c12_r, encoded by HLV32_RS05220.
- H2O + MNXM8 + MNXM1895 -> 2 MNXM1 + MNXM10 + MNXM1312 in the cytosol_12. MNXR100083_c12, encoded by HLV32_RS01540.
- 2 MNXM1 + MNXM10 + MNXM738927 -> H2O + MNXM8 + MNXM940 in the cytosol_12. MNXR104876_c12_r, encoded by HLV32_RS06770.
- H2O + MNXM8 + MNXM172 -> 2 MNXM1 + MNXM10 + MNXM25 in the cytosol_12. MNXR104540_c12, encoded by HLV32_RS06030.
- 2 MNXM1 + MNXM10 + MNXM645 -> H2O + MNXM8 + MNXM1401 in the cytosol_12. MNXR94831_c12_r, encoded by HLV32_RS06770.
- H2O + MNXM8 + MNXM1401 -> 2 MNXM1 + MNXM10 + MNXM645 in the cytosol_12. MNXR94831_c12, encoded by HLV32_RS03950.
- MNXM1 + MNXM10 + MNXM732894 -> MNXM8 + MNXM169484 in the cytosol_12. MNXR148249_c12_r, encoded by HLV32_RS10945.
- MNXM8 + MNXM169484 -> MNXM1 + MNXM10 + MNXM732894 in the cytosol_12. MNXR148249_c12, encoded by HLV32_RS02535.
- MNXM1 + MNXM10 + MNXM1106 -> MNXM8 + MNXM1107676 in the cytosol_12. MNXR192399_c12_r, encoded by HLV32_RS06770.
- MNXM8 + MNXM1107676 -> MNXM1 + MNXM10 + MNXM1106 in the cytosol_12. MNXR192399_c12, encoded by HLV32_RS08030.
- 2 MNXM1 + MNXM10 + MNXM1572 -> H2O + MNXM8 + MNXM305 in the cytosol_12. MNXR105358_c12_r, encoded by HLV32_RS06770.
- H2O + MNXM8 + MNXM305 -> 2 MNXM1 + MNXM10 + MNXM1572 in the cytosol_12. MNXR105358_c12, encoded by HLV32_RS06770.
- 3 MNXM1 + MNXM10 + MNXM726803 -> H2O + MNXM8 + MNXM730595 in the cytosol_12. MNXR151083_c12_r, encoded by HLV32_RS06770.
- H2O + MNXM8 + MNXM730595 -> 3 MNXM1 + MNXM10 + MNXM726803 in the cytosol_12. MNXR151083_c12, encoded by HLV32_RS05220.
- MNXM1 + MNXM10 + MNXM3482 -> MNXM8 + MNXM3460 in the cytosol_12. MNXR97263_c12_r, encoded by HLV32_RS10945.
- MNXM8 + MNXM3460 -> MNXM1 + MNXM10 + MNXM3482 in the cytosol_12. MNXR97263_c12, encoded by HLV32_RS04360.
- 2 MNXM1 + MNXM10 + MNXM728089 -> H2O + MNXM8 + MNXM1745 in the cytosol_12. MNXR152949_c12_r, encoded by HLV32_RS10945.
- H2O + MNXM8 + MNXM1745 -> 2 MNXM1 + MNXM10 + MNXM728089 in the cytosol_12. MNXR152949_c12, encoded by HLV32_RS04360.
- MNXM1 + MNXM10 + MNXM479 -> MNXM8 + MNXM4964 in the cytosol_12. MNXR108795_c12_r, encoded by HLV32_RS06770.
- MNXM8 + MNXM4964 -> MNXM1 + MNXM10 + MNXM479 in the cytosol_12. MNXR108795_c12, encoded by HLV32_RS06770.
- 2 MNXM1 + MNXM10 + MNXM727084 -> H2O + MNXM8 + MNXM1107920 in the cytosol_12. MNXR152688_c12_r, encoded by HLV32_RS01170.
- H2O + MNXM8 + MNXM1107920 -> 2 MNXM1 + MNXM10 + MNXM727084 in the cytosol_12. MNXR152688_c12, encoded by HLV32_RS10945.
- MNXM1 + MNXM10 + MNXM733010 -> 2 H2O + MNXM8 + MNXM848 in the cytosol_12. MNXR145234_c12_r, encoded by HLV32_RS06770 or HLV32_RS10645.
- 2 H2O + MNXM8 + MNXM848 -> MNXM1 + MNXM10 + MNXM733010 in the cytosol_12. MNXR145234_c12, encoded by HLV32_RS10950.
- 2 MNXM1 + MNXM10 + MNXM1107209 -> H2O + MNXM8 + MNXM1174 in the cytosol_12. MNXR192167_c12_r, encoded by HLV32_RS06770.
- H2O + MNXM8 + MNXM1174 -> 2 MNXM1 + MNXM10 + MNXM1107209 in the cytosol_12. MNXR192167_c12, encoded by HLV32_RS00525 or HLV32_RS01995 or HLV32_RS04315 or HLV32_RS06300 or HLV32_RS06910 or HLV32_RS07935 or HLV32_RS08205 or HLV32_RS10980 or HLV32_RS11335 or HLV32_RS11835.
- MNXM1 + MNXM10 + MNXM1174 -> MNXM8 + MNXM1103845 in the cytosol_12. MNXR189056_c12_r, encoded by HLV32_RS04360.
- MNXM8 + MNXM1103845 -> MNXM1 + MNXM10 + MNXM1174 in the cytosol_12. MNXR189056_c12, encoded by HLV32_RS05100 or HLV32_RS11080.
- MNXM1 + MNXM10 + MNXM1633 -> MNXM8 + MNXM2931 in the cytosol_12. MNXR94833_c12_r, encoded by HLV32_RS06770.
- MNXM8 + MNXM2931 -> MNXM1 + MNXM10 + MNXM1633 in the cytosol_12. MNXR94833_c12, encoded by HLV32_RS06770.
- 2 MNXM1 + MNXM10 + MNXM3473 -> H2O + MNXM8 + MNXM1633 in the cytosol_12. MNXR94840_c12_r, encoded by HLV32_RS11015.
- H2O + MNXM8 + MNXM1633 -> 2 MNXM1 + MNXM10 + MNXM3473 in the cytosol_12. MNXR94840_c12, encoded by HLV32_RS06770.
- 2 MNXM1 + MNXM10 + MNXM3287 -> H2O + MNXM8 + MNXM4183 in the cytosol_12. MNXR94912_c12_r, encoded by HLV32_RS00275.
- H2O + MNXM8 + MNXM4183 -> 2 MNXM1 + MNXM10 + MNXM3287 in the cytosol_12. MNXR94912_c12, encoded by HLV32_RS06770.
- 2 MNXM1 + MNXM10 + MNXM730643 -> H2O + MNXM8 + MNXM730543 in the cytosol_12. MNXR94928_c12_r, encoded by HLV32_RS00265.
- H2O + MNXM8 + MNXM730543 -> 2 MNXM1 + MNXM10 + MNXM730643 in the cytosol_12. MNXR94928_c12, encoded by HLV32_RS02685.
- 2 MNXM1 + MNXM10 + MNXM732179 -> H2O + MNXM8 + MNXM1057 in the cytosol_12. MNXR149018_c12_r, encoded by HLV32_RS06770.
- H2O + MNXM8 + MNXM1057 -> 2 MNXM1 + MNXM10 + MNXM732179 in the cytosol_12. MNXR149018_c12, encoded by HLV32_RS11150.
- 2 MNXM1 + MNXM10 + MNXM91418 -> H2O + MNXM8 + MNXM5416 in the cytosol_12. MNXR101326_c12_r, encoded by HLV32_RS10985.
- H2O + MNXM8 + MNXM5416 -> 2 MNXM1 + MNXM10 + MNXM91418 in the cytosol_12. MNXR101326_c12, no gene assigned.
- 2 MNXM1 + MNXM10 + MNXM1757 -> H2O + MNXM8 + MNXM1763 in the cytosol_12. MNXR104368_c12_r, encoded by HLV32_RS10985.
- H2O + MNXM8 + MNXM1763 -> 2 MNXM1 + MNXM10 + MNXM1757 in the cytosol_12. MNXR104368_c12, encoded by HLV32_RS00275.
- 2 MNXM1 + MNXM10 + MNXM2083 -> H2O + MNXM8 + MNXM1527 in the cytosol_12. MNXR101805_c12_r, encoded by HLV32_RS10985.
- H2O + MNXM8 + MNXM1527 -> 2 MNXM1 + MNXM10 + MNXM2083 in the cytosol_12. MNXR101805_c12, encoded by HLV32_RS00275.
- 2 MNXM1 + MNXM10 + MNXM4764 -> H2O + MNXM8 + MNXM5879 in the cytosol_12. MNXR109411_c12_r, encoded by HLV32_RS11080.
- H2O + MNXM8 + MNXM5879 -> 2 MNXM1 + MNXM10 + MNXM4764 in the cytosol_12. MNXR109411_c12, encoded by HLV32_RS04470.
- MNXM1 + MNXM10 + MNXM2194 -> MNXM8 + MNXM3180 in the cytosol_12. MNXR109444_c12_r, encoded by HLV32_RS11015.
- MNXM8 + MNXM3180 -> MNXM1 + MNXM10 + MNXM2194 in the cytosol_12. MNXR109444_c12, encoded by HLV32_RS04645.
- 2 MNXM1 + MNXM10 + MNXM2088 -> H2O + MNXM8 + MNXM2194 in the cytosol_12. MNXR109445_c12_r, encoded by HLV32_RS06770.
- H2O + MNXM8 + MNXM2194 -> 2 MNXM1 + MNXM10 + MNXM2088 in the cytosol_12. MNXR109445_c12, encoded by HLV32_RS11150.
- 2 MNXM1 + MNXM10 + MNXM1468 -> H2O + MNXM8 + MNXM1816 in the cytosol_12. MNXR109457_c12_r, encoded by HLV32_RS02545 or HLV32_RS07465 or HLV32_RS07765 or HLV32_RS07610 or HLV32_RS08420 or HLV32_RS10415.
- H2O + MNXM8 + MNXM1816 -> 2 MNXM1 + MNXM10 + MNXM1468 in the cytosol_12. MNXR109457_c12, encoded by HLV32_RS11150.
- 2 MNXM1 + MNXM10 + MNXM5467 -> H2O + MNXM8 + MNXM2927 in the cytosol_12. MNXR100670_c12_r, encoded by HLV32_RS06770.
- H2O + MNXM8 + MNXM2927 -> 2 MNXM1 + MNXM10 + MNXM5467 in the cytosol_12. MNXR100670_c12, encoded by HLV32_RS10985.
- MNXM1 + MNXM10 + MNXM1711 -> MNXM8 + MNXM1670 in the cytosol_12. MNXR138038_c12_r, encoded by HLV32_RS08580.
- MNXM8 + MNXM1670 -> MNXM1 + MNXM10 + MNXM1711 in the cytosol_12. MNXR138038_c12, encoded by HLV32_RS06770.
- 2 MNXM1 + MNXM10 + MNXM2414 -> H2O + MNXM8 + MNXM2149 in the cytosol_12. MNXR103375_c12_r, encoded by HLV32_RS11940.
- H2O + MNXM8 + MNXM2149 -> 2 MNXM1 + MNXM10 + MNXM2414 in the cytosol_12. MNXR103375_c12, encoded by HLV32_RS06735.
- MNXM1 + MNXM10 + MNXM611 -> MNXM8 + MNXM602 in the cytosol_12. MNXR149701_c12_r, no gene assigned.
- MNXM8 + MNXM602 -> MNXM1 + MNXM10 + MNXM611 in the cytosol_12. MNXR149701_c12, encoded by HLV32_RS01310 or HLV32_RS03140 or HLV32_RS03135 or HLV32_RS08515 or HLV32_RS09840.
- MNXM1 + MNXM10 + MNXM6043 -> MNXM8 + MNXM6494 in the cytosol_12. MNXR110642_c12_r, encoded by HLV32_RS05130.
- MNXM8 + MNXM6494 -> MNXM1 + MNXM10 + MNXM6043 in the cytosol_12. MNXR110642_c12, encoded by HLV32_RS06395 or HLV32_RS07310 or HLV32_RS07580 or HLV32_RS07355 or HLV32_RS10510.
- MNXM1 + MNXM10 + MNXM4972 -> MNXM8 + MNXM4910 in the cytosol_12. MNXR110652_c12_r, encoded by HLV32_RS06740 or HLV32_RS11140.
- MNXM8 + MNXM4910 -> MNXM1 + MNXM10 + MNXM4972 in the cytosol_12. MNXR110652_c12, encoded by HLV32_RS05130.
- 2 MNXM1 + MNXM10 + MNXM1949 -> H2O + MNXM8 + MNXM434 in the cytosol_12. MNXR110697_c12_r, encoded by HLV32_RS06740 or HLV32_RS11140.
- H2O + MNXM8 + MNXM434 -> 2 MNXM1 + MNXM10 + MNXM1949 in the cytosol_12. MNXR110697_c12, encoded by HLV32_RS07310.
- MNXM1 + MNXM10 + MNXM1107851 -> MNXM8 + MNXM3633 in the cytosol_12. MNXR110845_c12_r, encoded by HLV32_RS06740.
- MNXM8 + MNXM3633 -> MNXM1 + MNXM10 + MNXM1107851 in the cytosol_12. MNXR110845_c12, encoded by HLV32_RS07310.
- 2 MNXM1 + MNXM10 + MNXM1475 -> H2O + MNXM8 + MNXM2121 in the cytosol_12. MNXR110855_c12_r, encoded by HLV32_RS06740.
- H2O + MNXM8 + MNXM2121 -> 2 MNXM1 + MNXM10 + MNXM1475 in the cytosol_12. MNXR110855_c12, encoded by HLV32_RS05130 or HLV32_RS07310.
- MNXM1 + MNXM10 + MNXM733553 -> MNXM8 + MNXM740827 in the cytosol_12. MNXR147857_c12_r, encoded by HLV32_RS06930.
- MNXM8 + MNXM740827 -> MNXM1 + MNXM10 + MNXM733553 in the cytosol_12. MNXR147857_c12, encoded by HLV32_RS03945.
- MNXM1 + MNXM10 + MNXM741253 -> MNXM8 + MNXM731218 in the cytosol_12. MNXR144969_c12_r, encoded by HLV32_RS00180.
- MNXM8 + MNXM731218 -> MNXM1 + MNXM10 + MNXM741253 in the cytosol_12. MNXR144969_c12, encoded by HLV32_RS00960 and HLV32_RS00955.
- 2 MNXM1 + MNXM10 + MNXM737 -> H2O + MNXM8 + MNXM2483 in the cytosol_12. MNXR111262_c12_r, encoded by HLV32_RS06840.
- H2O + MNXM8 + MNXM2483 -> 2 MNXM1 + MNXM10 + MNXM737 in the cytosol_12. MNXR111262_c12, no gene assigned.
- MNXM1 + MNXM10 + MNXM1105119 -> MNXM8 + MNXM1092989 in the cytosol_12. MNXR150036_c12_r, encoded by HLV32_RS08580.
- MNXM8 + MNXM1092989 -> MNXM1 + MNXM10 + MNXM1105119 in the cytosol_12. MNXR150036_c12, no gene assigned.
- 2 MNXM1 + MNXM10 + MNXM1043 -> H2O + MNXM8 + MNXM7260 in the cytosol_12. MNXR95733_c12_r, encoded by HLV32_RS05930 or HLV32_RS05895.
- H2O + MNXM8 + MNXM7260 -> 2 MNXM1 + MNXM10 + MNXM1043 in the cytosol_12. MNXR95733_c12, no gene assigned.
- 2 MNXM1 + MNXM10 + MNXM402 -> H2O + MNXM8 + MNXM11432 in the cytosol_12. MNXR95735_c12_r, encoded by HLV32_RS05930 or HLV32_RS05895.
- H2O + MNXM8 + MNXM11432 -> 2 MNXM1 + MNXM10 + MNXM402 in the cytosol_12. MNXR95735_c12, no gene assigned.
- 2 MNXM1 + MNXM10 + MNXM314 -> H2O + MNXM8 + MNXM13002 in the cytosol_12. MNXR95737_c12_r, encoded by HLV32_RS05930 or HLV32_RS05895.
- H2O + MNXM8 + MNXM13002 -> 2 MNXM1 + MNXM10 + MNXM314 in the cytosol_12. MNXR95737_c12, no gene assigned.
- 2 MNXM1 + MNXM10 + MNXM3382 -> H2O + MNXM8 + MNXM730613 in the cytosol_12. MNXR152954_c12_r, encoded by HLV32_RS05930 or HLV32_RS05895.
- H2O + MNXM8 + MNXM730613 -> 2 MNXM1 + MNXM10 + MNXM3382 in the cytosol_12. MNXR152954_c12, no gene assigned.
- 2 MNXM1 + MNXM10 + MNXM1653 -> H2O + MNXM8 + MNXM8718 in the cytosol_12. MNXR95758_c12_r, encoded by HLV32_RS05930 or HLV32_RS05895.
- H2O + MNXM8 + MNXM8718 -> 2 MNXM1 + MNXM10 + MNXM1653 in the cytosol_12. MNXR95758_c12, encoded by HLV32_RS04650.
- 2 MNXM1 + MNXM10 + MNXM7416 -> H2O + MNXM8 + MNXM8711 in the cytosol_12. MNXR95759_c12_r, encoded by HLV32_RS05930 or HLV32_RS05895.
- H2O + MNXM8 + MNXM8711 -> 2 MNXM1 + MNXM10 + MNXM7416 in the cytosol_12. MNXR95759_c12, encoded by HLV32_RS04650.
- 2 MNXM1 + MNXM10 + MNXM750 -> H2O + MNXM8 + MNXM2705 in the cytosol_12. MNXR95760_c12_r, encoded by HLV32_RS05930 or HLV32_RS05895.
- H2O + MNXM8 + MNXM2705 -> 2 MNXM1 + MNXM10 + MNXM750 in the cytosol_12. MNXR95760_c12, encoded by HLV32_RS04650.
- 2 MNXM1 + MNXM10 + MNXM12480 -> H2O + MNXM8 + MNXM19927 in the cytosol_12. MNXR95761_c12_r, encoded by HLV32_RS01430 or HLV32_RS06560 or HLV32_RS08580.
- H2O + MNXM8 + MNXM19927 -> 2 MNXM1 + MNXM10 + MNXM12480 in the cytosol_12. MNXR95761_c12, encoded by HLV32_RS04650.
- 2 MNXM1 + MNXM10 + MNXM1103802 -> MNXM8 + MNXM12160 in the cytosol_12. MNXR136657_c12_r, encoded by HLV32_RS10655.
- MNXM8 + MNXM12160 -> 2 MNXM1 + MNXM10 + MNXM1103802 in the cytosol_12. MNXR136657_c12, encoded by HLV32_RS10585.
- MNXM1 + MNXM10 + MNXM6955 -> H2O + MNXM8 + MNXM3196 in the cytosol_12. MNXR95106_c12_r, encoded by HLV32_RS00110 and (HLV32_RS00095 or HLV32_RS01005).
- H2O + MNXM8 + MNXM3196 -> MNXM1 + MNXM10 + MNXM6955 in the cytosol_12. MNXR95106_c12, no gene assigned.
- 2 MNXM1 + MNXM10 + MNXM5656 -> H2O + MNXM8 + MNXM2968 in the cytosol_12. MNXR111837_c12_r, encoded by HLV32_RS02545 or HLV32_RS10415.
- H2O + MNXM8 + MNXM2968 -> 2 MNXM1 + MNXM10 + MNXM5656 in the cytosol_12. MNXR111837_c12, encoded by HLV32_RS11150.
- MNXM1 + MNXM10 + MNXM3835 -> MNXM8 + MNXM6074 in the cytosol_12. MNXR111858_c12_r, encoded by HLV32_RS02545 or HLV32_RS10415.
- MNXM8 + MNXM6074 -> MNXM1 + MNXM10 + MNXM3835 in the cytosol_12. MNXR111858_c12, encoded by HLV32_RS06025.
- 2 MNXM1 + MNXM10 + MNXM6085 -> H2O + MNXM8 + MNXM3835 in the cytosol_12. MNXR111859_c12_r, encoded by HLV32_RS10780.
- H2O + MNXM8 + MNXM3835 -> 2 MNXM1 + MNXM10 + MNXM6085 in the cytosol_12. MNXR111859_c12, encoded by HLV32_RS06415.
- MNXM1 + MNXM10 + MNXM6125 -> MNXM8 + MNXM6882 in the cytosol_12. MNXR111862_c12_r, encoded by HLV32_RS10950.
- MNXM8 + MNXM6882 -> MNXM1 + MNXM10 + MNXM6125 in the cytosol_12. MNXR111862_c12, encoded by HLV32_RS01430 or HLV32_RS07390 or HLV32_RS08580 or HLV32_RS10655 or HLV32_RS11940.
- 2 MNXM1 + MNXM10 + MNXM726250 -> H2O + MNXM8 + MNXM730481 in the cytosol_12. MNXR150234_c12_r, encoded by HLV32_RS02545 or HLV32_RS07610 or HLV32_RS08420 or HLV32_RS10415.
- H2O + MNXM8 + MNXM730481 -> 2 MNXM1 + MNXM10 + MNXM726250 in the cytosol_12. MNXR150234_c12, no gene assigned.
- MNXM1 + MNXM10 + MNXM1137687 -> H2O + MNXM8 + MNXM2779 in the cytosol_12. MNXR195380_c12_r, encoded by HLV32_RS02545 or HLV32_RS10415.
- H2O + MNXM8 + MNXM2779 -> MNXM1 + MNXM10 + MNXM1137687 in the cytosol_12. MNXR195380_c12, encoded by HLV32_RS11080.
- MNXM1 + MNXM10 + MNXM5312 -> MNXM8 + MNXM729378 in the cytosol_12. MNXR109409_c12_r, encoded by HLV32_RS04360.
- MNXM8 + MNXM729378 -> MNXM1 + MNXM10 + MNXM5312 in the cytosol_12. MNXR109409_c12, encoded by HLV32_RS02545 or HLV32_RS10415.
- MNXM1 + MNXM10 + MNXM6216 -> MNXM8 + MNXM5676 in the cytosol_12. MNXR109410_c12_r, encoded by HLV32_RS04360.
- MNXM8 + MNXM5676 -> MNXM1 + MNXM10 + MNXM6216 in the cytosol_12. MNXR109410_c12, encoded by HLV32_RS08065.
- MNXM1 + MNXM10 + MNXM730690 -> MNXM8 + MNXM740330 in the cytosol_12. MNXR173232_c12_r, encoded by HLV32_RS02545 or HLV32_RS07465 or HLV32_RS07765 or HLV32_RS07610 or HLV32_RS08420 or HLV32_RS10415.
- MNXM8 + MNXM740330 -> MNXM1 + MNXM10 + MNXM730690 in the cytosol_12. MNXR173232_c12, encoded by HLV32_RS00525 or HLV32_RS01995 or HLV32_RS04315 or HLV32_RS06300 or HLV32_RS06910 or HLV32_RS07935 or HLV32_RS08205 or HLV32_RS10980 or HLV32_RS11335 or HLV32_RS11835.
- MNXM1 + MNXM10 + MNXM735718 -> MNXM8 + MNXM740330 in the cytosol_12. MNXR173233_c12_r, no gene assigned.
- MNXM8 + MNXM740330 -> MNXM1 + MNXM10 + MNXM735718 in the cytosol_12. MNXR173233_c12, encoded by HLV32_RS00525 or HLV32_RS01995 or HLV32_RS04315 or HLV32_RS06300 or HLV32_RS06910 or HLV32_RS07935 or HLV32_RS08205 or HLV32_RS10980 or HLV32_RS11335 or HLV32_RS11835.
- MNXM1 + MNXM10 + MNXM310 -> MNXM8 + MNXM732880 in the cytosol_12. MNXR152943_c12_r, no gene assigned.
- H2O + MNXM8 + MNXM732880 -> 2 MNXM1 + MNXM10 + MNXM731835 in the cytosol_12. MNXR101018_c12, encoded by HLV32_RS04200.
- MNXM1 + MNXM10 + MNXM1467 -> MNXM8 + MNXM664 in the cytosol_12. MNXR95419_c12_r, no gene assigned.
- MNXM8 + MNXM664 -> MNXM1 + MNXM10 + MNXM1467 in the cytosol_12. MNXR95419_c12, encoded by HLV32_RS00970.
- MNXM1 + MNXM10 + MNXM741255 -> MNXM8 + MNXM731220 in the cytosol_12. MNXR173530_c12_r, no gene assigned.
- MNXM8 + MNXM731220 -> MNXM1 + MNXM10 + MNXM741255 in the cytosol_12. MNXR173530_c12, no gene assigned.
- 2 MNXM1 + MNXM10 + MNXM3479 -> H2O + MNXM8 + MNXM2644 in the cytosol_12. MNXR109330_c12_r, no gene assigned.
- H2O + MNXM8 + MNXM2644 -> 2 MNXM1 + MNXM10 + MNXM3479 in the cytosol_12. MNXR109330_c12, encoded by HLV32_RS00110 and (HLV32_RS00095 or HLV32_RS01005).
- MNXM1 + MNXM10 + MNXM734585 -> MNXM8 + MNXM162429 in the cytosol_12. MNXR151007_c12_r, no gene assigned.
- MNXM8 + MNXM162429 -> MNXM1 + MNXM10 + MNXM734585 in the cytosol_12. MNXR151007_c12, no gene assigned.
- MNXM1 + MNXM10 + MNXM29311 -> MNXM8 + MNXM730407 in the cytosol_12. MNXR120888_c12_r, no gene assigned.
- MNXM8 + MNXM730407 -> MNXM1 + MNXM10 + MNXM29311 in the cytosol_12. MNXR120888_c12, no gene assigned.
- MNXM1 + H2O + MNXM6115 -> MNXM729302 + MNXM6908 in the cytosol_12. MNXR111785_c12, encoded by HLV32_RS06770.
- MNXM9 + MNXM6908 -> MNXM1993 + MNXM5554 in the cytosol_12. MNXR111786_c12, encoded by HLV32_RS11155.
- MNXM1 + MNXM738702 + MNXM1993 -> MNXM5 + MNXM6119 in the cytosol_12. MNXR95070_c12, encoded by HLV32_RS11155.
- H2O + MNXM5 + MNXM730543 -> 2 MNXM1 + MNXM738702 + MNXM730643 in the cytosol_12. MNXR94929_c12, encoded by HLV32_RS06770.
- MNXM1 + H2O + MNXM734337 -> MNXM741173 + MNXM726749 in the cytosol_12. MNXR148456_c12, encoded by HLV32_RS06370.
- MNXM3 + MNXM741173 + MNXM33047 -> MNXM1 + MNXM9 + MNXM40333 + MNXM723237 in the cytosol_12. MNXR135408_c12, encoded by HLV32_RS11140.
- 2 MNXM1 + 2 MNXM738702 + MNXM617 -> 2 MNXM5 + MNXM1103936 in the cytosol_12. MNXR188902_c12, encoded by HLV32_RS06025.
- H2O + MNXM5 + MNXM831 -> 2 MNXM1 + MNXM738702 + MNXM2800 in the cytosol_12. MNXR109317_c12, encoded by HLV32_RS06770.
- 12 MNXM1 + 8 MNXM738702 + 4 MNXM731940 + MNXM8756 -> 4 MNXM13 + 4 H2O + 8 MNXM5 + 4 MNXM740696 + MNXM8748 in the cytosol_12. MNXR137622_c12, encoded by HLV32_RS09760.
- MNXM5 + MNXM1994 -> MNXM1 + MNXM738702 + MNXM831 in the cytosol_12. MNXR109407_c12, encoded by HLV32_RS07560 or HLV32_RS07465 or HLV32_RS07765.
- 12 MNXM1 + 8 MNXM738702 + 4 MNXM731940 + MNXM7450 -> 4 MNXM13 + 4 H2O + 8 MNXM5 + 4 MNXM740696 + MNXM8750 in the cytosol_12. MNXR137623_c12, encoded by HLV32_RS00525 or HLV32_RS01995 or HLV32_RS04315 or HLV32_RS06300 or HLV32_RS06910 or HLV32_RS07935 or HLV32_RS08205 or HLV32_RS10980 or HLV32_RS11335 or HLV32_RS11835.
- H2O + MNXM5 + MNXM4077 -> 2 MNXM1 + MNXM738702 + MNXM3331 in the cytosol_12. MNXR109459_c12, encoded by HLV32_RS02905 or HLV32_RS09700.
- 15 MNXM1 + 10 MNXM738702 + 5 MNXM731940 + MNXM8603 -> 5 MNXM13 + 5 H2O + 10 MNXM5 + 5 MNXM740696 + MNXM8998 in the cytosol_12. MNXR137624_c12, encoded by HLV32_RS00110 and (HLV32_RS00095 or HLV32_RS01005).
- H2O + MNXM5 + MNXM6361 -> 2 MNXM1 + MNXM738702 + MNXM6362 in the cytosol_12. MNXR109745_c12, encoded by HLV32_RS03950.
- 15 MNXM1 + 10 MNXM738702 + 5 MNXM731940 + MNXM8756 -> 5 MNXM13 + 5 H2O + 10 MNXM5 + 5 MNXM740696 + MNXM8752 in the cytosol_12. MNXR137626_c12, encoded by HLV32_RS09760.
- H2O + MNXM5 + MNXM4040 -> 2 MNXM1 + MNXM738702 + MNXM4661 in the cytosol_12. MNXR109746_c12, encoded by HLV32_RS05620.
- 18 MNXM1 + 12 MNXM738702 + 6 MNXM731940 + MNXM8603 -> 6 MNXM13 + 6 H2O + 12 MNXM5 + 6 MNXM740696 + MNXM8708 in the cytosol_12. MNXR137628_c12, encoded by HLV32_RS09760.
- MNXM5 + MNXM730435 -> MNXM1 + MNXM738702 + MNXM622 in the cytosol_12. MNXR153413_c12, encoded by HLV32_RS11080.
- MNXM1 + cpd90019 -> MNXM13 + MNXM11919 in the cytosol_12. MNXR137708_c12, encoded by HLV32_RS02095 or HLV32_RS02185 or HLV32_RS02090 or HLV32_RS04005 or HLV32_RS12120.
- MNXM11919 -> MNXM101100 in the cytosol_12. MNXR137709_c12, encoded by HLV32_RS00525 or HLV32_RS01995 or HLV32_RS04315 or HLV32_RS06300 or HLV32_RS06910 or HLV32_RS07935 or HLV32_RS08205 or HLV32_RS10980 or HLV32_RS11335 or HLV32_RS11835.
- MNXM101100 -> MNXM9 + MNXM3288 in the cytosol_12. MNXR137710_c12, encoded by HLV32_RS06770.
- MNXM9 + MNXM3288 -> MNXM101100 in the cytosol_12. MNXR137710_c12_r, encoded by HLV32_RS00960.
- MNXM101100 -> MNXM11919 in the cytosol_12. MNXR137709_c12_r, encoded by HLV32_RS09025.
- MNXM1 + MNXM3 + MNXM11919 -> MNXM40333 + MNXM83 in the cytosol_12. MNXR113468_c12, encoded by HLV32_RS07310.
- MNXM40333 + MNXM1103428 -> MNXM3 + MNXM1104559 in the cytosol_12. MNXR189751_c12_r, encoded by HLV32_RS05145 or HLV32_RS11020 or HLV32_RS12075.
- MNXM3 + MNXM90 -> MNXM1 + MNXM40333 + MNXM229 in the cytosol_12. MNXR96702_c12, encoded by HLV32_RS11080.
- MNXM1 + MNXM738702 + MNXM112 -> MNXM5 + MNXM1233 in the cytosol_12. MNXR173151_c12, encoded by HLV32_RS04360.
- MNXM5 + MNXM1233 -> MNXM1 + MNXM738702 + MNXM112 in the cytosol_12. MNXR173151_c12_r, encoded by HLV32_RS02545 or HLV32_RS07465 or HLV32_RS07765 or HLV32_RS07610 or HLV32_RS08420 or HLV32_RS10415.
- MNXM112 -> MNXM1108176 in the cytosol_12. MNXR153746_c12, no gene assigned.
- MNXM1108176 -> MNXM112 in the cytosol_12. MNXR153746_c12_r, encoded by HLV32_RS06770.
- MNXM3 + MNXM112 -> MNXM1 + MNXM40333 + MNXM1106067 in the cytosol_12. MNXR173148_c12, encoded by HLV32_RS10965 or HLV32_RS10950.
- MNXM1 + MNXM738702 + MNXM1108175 -> MNXM5 + MNXM1233 in the cytosol_12. MNXR191940_c12, encoded by HLV32_RS08065.
- MNXM5 + MNXM1233 -> MNXM1 + MNXM738702 + MNXM1108175 in the cytosol_12. MNXR191940_c12_r, encoded by HLV32_RS06770.
- MNXM3 + MNXM1108175 -> MNXM1 + MNXM40333 + MNXM1106067 in the cytosol_12. MNXR192436_c12, encoded by HLV32_RS00960.
- MNXM1 + MNXM1104266 + MNXM733230 -> MNXM26 + MNXM3159 in the cytosol_12. MNXR116529_c12, no gene assigned.
- MNXM26 + MNXM3159 -> MNXM1 + MNXM1104266 + MNXM1101251 in the cytosol_12. MNXR108580_c12_r, encoded by HLV32_RS10945.
- MNXM1104266 + MNXM738494 -> MNXM727276 + MNXM731112 in the cytosol_12. MNXR111478_c12, encoded by HLV32_RS00970 or HLV32_RS00965.
- MNXM3 + MNXM727276 + MNXM3272 -> MNXM11 + MNXM728294 + MNXM5744 in the cytosol_12. MNXR134817_c12, encoded by HLV32_RS06740.
- MNXM5744 + MNXM9622 -> MNXM1 + MNXM727276 + MNXM6582 in the cytosol_12. MNXR136213_c12, encoded by HLV32_RS05930 or HLV32_RS05895.
- MNXM1 + MNXM1104266 + MNXM733231 -> MNXM26 + MNXM3159 in the cytosol_12. MNXR173359_c12, no gene assigned.
- MNXM1 + MNXM26 + MNXM731932 -> MNXM732923 + MNXM731457 in the cytosol_12. MNXR134492_c12_r, encoded by HLV32_RS06770.
- MNXM732923 + MNXM731457 -> MNXM1 + MNXM26 + MNXM731932 in the cytosol_12. MNXR134492_c12, encoded by HLV32_RS01270.
- MNXM1 + MNXM738783 -> MNXM13 + MNXM1106156 in the cytosol_12. MNXR123164_c12, encoded by HLV32_RS04645.
- 2 MNXM1 + 2 MNXM738702 + MNXM19347 -> 2 H2O + 2 MNXM5 + MNXM1093360 in the cytosol_12. MNXR112800_c12, encoded by HLV32_RS02545 or HLV32_RS07465 or HLV32_RS07765 or HLV32_RS07610 or HLV32_RS08420 or HLV32_RS10415.
- MNXM5 + MNXM582 -> MNXM1 + MNXM738702 + MNXM936 in the cytosol_12. MNXR109861_c12, encoded by HLV32_RS06770.
- MNXM1 + MNXM1101289 + MNXM4961 -> MNXM13 + MNXM11 + MNXM662 in the cytosol_12. MNXR114031_c12, encoded by HLV32_RS00460.
- H2O + MNXM662 -> MNXM9 + MNXM730135 in the cytosol_12. MNXR104823_c12, encoded by HLV32_RS06770 or HLV32_RS10645.
- MNXM9 + MNXM1105760 -> MNXM168 + MNXM1103205 in the cytosol_12. MNXR133777_c12, encoded by HLV32_RS08020 or HLV32_RS08025.
- MNXM168 + MNXM1103205 -> MNXM9 + MNXM1105760 in the cytosol_12. MNXR133777_c12_r, encoded by HLV32_RS02905 or HLV32_RS09700.
- H2O + MNXM1105760 -> MNXM168 + MNXM1108051 in the cytosol_12. MNXR190591_c12, encoded by HLV32_RS08780 or HLV32_RS11320.
- MNXM3 + MNXM1108051 -> MNXM1 + MNXM40333 + MNXM1104056 in the cytosol_12. MNXR189840_c12, encoded by HLV32_RS00970 and (HLV32_RS00965 or HLV32_RS00960).
- MNXM1104056 + MNXM1108350 -> MNXM256 + MNXM733314 in the cytosol_12. MNXR143595_c12_r, encoded by HLV32_RS05130.
- MNXM256 + MNXM730790 -> MNXM1024 + MNXM739428 in the cytosol_12. MNXR144603_c12_r, encoded by HLV32_RS02995.
- MNXM256 + MNXM738205 -> MNXM1024 + MNXM739352 in the cytosol_12. MNXR142264_c12_r, encoded by HLV32_RS02995.
- MNXM1101474 + MNXM733314 -> MNXM1 + MNXM1102128 + MNXM507505 in the cytosol_12. MNXR189046_c12, encoded by HLV32_RS03090.
- MNXM1 + MNXM731940 -> MNXM13 + MNXM727677 in the cytosol_12. MNXR145493_c12, encoded by HLV32_RS00395.
- MNXM727276 + MNXM727677 -> MNXM1104266 + MNXM740696 in the cytosol_12. MNXR152849_c12_r, encoded by HLV32_RS09580.
- MNXM1104266 + MNXM731086 -> MNXM727276 + MNXM731107 in the cytosol_12. MNXR111482_c12, encoded by HLV32_RS01310 or HLV32_RS03135 or HLV32_RS07250 or HLV32_RS10510.
- MNXM3 + MNXM727276 + MNXM3273 -> MNXM11 + MNXM728294 + MNXM5746 in the cytosol_12. MNXR134818_c12, encoded by HLV32_RS06740.
- MNXM5746 + MNXM9621 -> MNXM1 + MNXM727276 + MNXM6581 in the cytosol_12. MNXR136215_c12, encoded by HLV32_RS05930 or HLV32_RS05895.
- MNXM1 + MNXM83 + MNXM1102546 -> MNXM11 + MNXM7283 in the cytosol_12. MNXR112247_c12, no gene assigned.
- MNXM83 + MNXM7283 -> MNXM1 + MNXM11 + MNXM7286 in the cytosol_12. MNXR112248_c12, encoded by HLV32_RS00525 or HLV32_RS01995 or HLV32_RS04315 or HLV32_RS06300 or HLV32_RS06910 or HLV32_RS07935 or HLV32_RS08205 or HLV32_RS10980 or HLV32_RS11335 or HLV32_RS11835.
- MNXM1 + MNXM738702 + MNXM172 -> MNXM5 + MNXM728793 in the cytosol_12. MNXR145015_c12, no gene assigned.
- MNXM5 + MNXM736788 -> MNXM1 + MNXM738702 + MNXM736874 in the cytosol_12. MNXR149699_c12, encoded by HLV32_RS01960 or HLV32_RS05320 or HLV32_RS13055 or HLV32_RS13055 or HLV32_RS07905 or HLV32_RS08260 or HLV32_RS10580 or HLV32_RS10695 or HLV32_RS11505.
- MNXM1 + MNXM3 + MNXM39 -> MNXM13 + H2O + MNXM286 in the cytosol_12. rxn90013_c12, no gene assigned.
- MNXM1104207 + MNXM286 -> MNXM1 + MNXM1103302 + MNXM735047 in the cytosol_12. MNXR190882_c12, encoded by HLV32_RS08860.
- MNXM1103302 + MNXM11398 -> MNXM66 + MNXM8382 in the cytosol_12. MNXR136257_c12_r, encoded by HLV32_RS06825.
- MNXM66 + MNXM2178 -> MNXM77 + MNXM558 in the cytosol_12. MNXR99882_c12, encoded by HLV32_RS02200.
- MNXM558 + MNXM1102072 -> MNXM1 + MNXM1102167 + MNXM223 in the cytosol_12. MNXR190670_c12, encoded by HLV32_RS02995.
- MNXM1 + MNXM39 + MNXM1103718 -> MNXM13 + H2O + MNXM360 in the cytosol_12. rxn90014_c12, no gene assigned.
- MNXM1104207 + MNXM360 -> MNXM1 + MNXM1103302 + MNXM411 in the cytosol_12. MNXR190894_c12, encoded by HLV32_RS02545 or HLV32_RS10415.
- MNXM1103302 + MNXM11396 -> MNXM66 + MNXM8381 in the cytosol_12. MNXR136258_c12_r, encoded by HLV32_RS11080.
- MNXM66 + MNXM4507 -> MNXM1103302 + MNXM5266 in the cytosol_12. MNXR188649_c12, encoded by HLV32_RS02185 or HLV32_RS02090 or HLV32_RS04005 or HLV32_RS12120.
- MNXM1103302 + MNXM11360 -> MNXM66 + MNXM8378 in the cytosol_12. MNXR136259_c12_r, encoded by HLV32_RS06770.
- MNXM66 + MNXM736330 -> MNXM1103302 + MNXM5272 in the cytosol_12. MNXR135938_c12, encoded by HLV32_RS00970 and HLV32_RS00960.
- MNXM1103302 + MNXM11394 -> MNXM66 + MNXM8380 in the cytosol_12. MNXR136260_c12_r, encoded by HLV32_RS06770.
- MNXM66 + MNXM736327 -> MNXM1103302 + MNXM5271 in the cytosol_12. MNXR135939_c12, encoded by HLV32_RS06770.
- 24 MNXM1 + 24 MNXM1103302 + MNXM5882 -> 24 MNXM740148 + MNXM6247 in the cytosol_12. MNXR136285_c12_r, encoded by HLV32_RS11080.
- 24 MNXM740148 + MNXM6247 -> 24 MNXM1 + 24 MNXM1103302 + MNXM5882 in the cytosol_12. MNXR136285_c12, encoded by HLV32_RS08935.
- 24 MNXM1 + 24 MNXM1103302 + MNXM5827 -> 24 MNXM740148 + MNXM6246 in the cytosol_12. MNXR136286_c12_r, encoded by HLV32_RS06770.
- 24 MNXM740148 + MNXM6246 -> 24 MNXM1 + 24 MNXM1103302 + MNXM5827 in the cytosol_12. MNXR136286_c12, encoded by HLV32_RS07310.
- 24 MNXM1 + 24 MNXM1103302 + MNXM5933 -> 24 MNXM740148 + MNXM6248 in the cytosol_12. MNXR136287_c12_r, encoded by HLV32_RS11080.
- 24 MNXM740148 + MNXM6248 -> 24 MNXM1 + 24 MNXM1103302 + MNXM5933 in the cytosol_12. MNXR136287_c12, encoded by HLV32_RS08290.
- 24 MNXM1 + 24 MNXM1103302 + MNXM5792 -> 24 MNXM740148 + MNXM6242 in the cytosol_12. MNXR136288_c12_r, encoded by HLV32_RS06770.
- 24 MNXM740148 + MNXM6242 -> 24 MNXM1 + 24 MNXM1103302 + MNXM5792 in the cytosol_12. MNXR136288_c12, encoded by HLV32_RS11155.
- 24 MNXM1 + 24 MNXM1103302 + MNXM5622 -> 24 MNXM740148 + MNXM6240 in the cytosol_12. MNXR136289_c12_r, encoded by HLV32_RS06295.
- 24 MNXM740148 + MNXM6240 -> 24 MNXM1 + 24 MNXM1103302 + MNXM5622 in the cytosol_12. MNXR136289_c12, encoded by HLV32_RS02545 or HLV32_RS10415.
- 24 MNXM1 + 24 MNXM1103302 + MNXM5797 -> 24 MNXM740148 + MNXM6245 in the cytosol_12. MNXR136290_c12_r, encoded by HLV32_RS00090 or HLV32_RS07390 or HLV32_RS09855.
- 24 MNXM740148 + MNXM6245 -> 24 MNXM1 + 24 MNXM1103302 + MNXM5797 in the cytosol_12. MNXR136290_c12, encoded by HLV32_RS02545 or HLV32_RS10415.
- 24 MNXM1 + 24 MNXM1103302 + MNXM5794 -> 24 MNXM740148 + MNXM6244 in the cytosol_12. MNXR136291_c12_r, encoded by HLV32_RS08075.
- 24 MNXM740148 + MNXM6244 -> 24 MNXM1 + 24 MNXM1103302 + MNXM5794 in the cytosol_12. MNXR136291_c12, encoded by HLV32_RS08065.